A KEGG organism pathway
Organism: Pasteurella multocida subsp. multocida HN06 (Prokaryotes > Bacteria > other Gammaproteobacteria > Pasteurella)
The steps and any description are KEGG's general ones. This genome's genes are matched to them by orthology.

Reaction sequence 1 (genes listed for only part of it)
Step 1: GTP => Formamidopyrimidine nucleoside triphosphate. GTP + H2O <=> Formamidopyrimidine nucleoside triphosphate (R00428, EC 3.5.4.16). Catalysed by GTP cyclohydrolase IA: folE (PMCN06_0755).
Step 2: Formamidopyrimidine nucleoside triphosphate => 2,5-Diaminopyrimidine nucleoside triphosphate. Formamidopyrimidine nucleoside triphosphate + H2O <=> 2,5-Diaminopyrimidine nucleoside triphosphate + Formate (R05046, EC 3.5.4.16). Catalysed by GTP cyclohydrolase IA: folE.
Step 3: 2,5-Diaminopyrimidine nucleoside triphosphate <=> 2,5-Diamino-6-(5'-triphosphoryl-3',4'-trihydroxy-2'-oxopentyl)-amino-4-oxopyrimidine (R05048, EC 3.5.4.16). Catalysed by GTP cyclohydrolase IA: folE.
Step 4: 2,5-Diamino-6-(5'-triphosphoryl-3',4'-trihydroxy-2'-oxopentyl)-amino-4-oxopyrimidine => 7,8-Dihydroneopterin 3'-triphosphate. 7,8-Dihydroneopterin 3'-triphosphate + H2O <=> 2,5-Diamino-6-(5'-triphosphoryl-3',4'-trihydroxy-2'-oxopentyl)-amino-4-oxopyrimidine (R04639, EC 3.5.4.16). Catalysed by GTP cyclohydrolase IA: folE.
Step 5: 7,8-Dihydroneopterin 3'-triphosphate => Dihydroneopterin phosphate. 7,8-Dihydroneopterin 3'-triphosphate + H2O <=> Dihydroneopterin phosphate + Diphosphate (R04638, EC 3.6.1.67). Catalysed by dihydroneopterin triphosphate diphosphatase: nudB (PMCN06_0249).
Step 6: Dihydroneopterin phosphate => 7,8-Dihydroneopterin. Reaction R04621. No gene is listed for this step.
Step 7: 7,8-Dihydroneopterin => 6-(Hydroxymethyl)-7,8-dihydropterin. 7,8-Dihydroneopterin <=> Glycolaldehyde + 6-(Hydroxymethyl)-7,8-dihydropterin (R03504, EC 4.1.2.25). Catalysed by 7,8-dihydroneopterin aldolase/epimerase/oxygenase: folB (PMCN06_2161).
Step 8: 6-(Hydroxymethyl)-7,8-dihydropterin => 6-Hydroxymethyl-7,8-dihydropterin diphosphate. ATP + 6-(Hydroxymethyl)-7,8-dihydropterin <=> AMP + 6-Hydroxymethyl-7,8-dihydropterin diphosphate (R03503, EC 2.7.6.3). Catalysed by 2-amino-4-hydroxy-6-hydroxymethyldihydropteridine diphosphokinase: folK (PMCN06_0942).
Step 9: From the product of step 7: 6-(Hydroxymethyl)-7,8-dihydropterin => Dihydropteroate. 6-(Hydroxymethyl)-7,8-dihydropterin + 4-Aminobenzoate <=> Dihydropteroate + H2O (R03066, EC 2.5.1.15). Catalysed by dihydropteroate synthase: folP (PMCN06_0459); dihydropteroate synthase type 2: sulII (PMCN06_p03).
Step 10: From the product of step 8: 6-Hydroxymethyl-7,8-dihydropterin diphosphate => Dihydropteroate. 6-Hydroxymethyl-7,8-dihydropterin diphosphate + 4-Aminobenzoate <=> Diphosphate + Dihydropteroate (R03067, EC 2.5.1.15). Catalysed by dihydropteroate synthase: folP; dihydropteroate synthase type 2: sulII.
Step 11: Dihydropteroate => Dihydrofolate. ATP + Dihydropteroate + L-Glutamate <=> ADP + Orthophosphate + Dihydrofolate (R02237, EC 6.3.2.12, 6.3.2.17). Catalysed by dihydrofolate synthase / folylpolyglutamate synthase: folC (PMCN06_0665).
Step 12: Dihydrofolate <=> Tetrahydrofolate. Tetrahydrofolate + NAD+ <=> Dihydrofolate + NADH + H+ (R00936, EC 1.5.1.3). Catalysed by dihydrofolate reductase: folA (PMCN06_1478). Alternatively: Tetrahydrofolate + NADP+ <=> Dihydrofolate + NADPH + H+ (R00939, EC 1.5.1.3). Catalysed by dihydrofolate reductase: folA.

Reaction sequence 2
Step 1: GTP => Formamidopyrimidine nucleoside triphosphate. Reaction R00428 (folE), as in step 1 of reaction sequence 1.
Step 2: Formamidopyrimidine nucleoside triphosphate => 2,5-Diaminopyrimidine nucleoside triphosphate. Reaction R05046 (folE), as in step 2 of reaction sequence 1.
Step 3: 2,5-Diaminopyrimidine nucleoside triphosphate => 2,5-Diamino-6-(5'-triphosphoryl-3',4'-trihydroxy-2'-oxopentyl)-amino-4-oxopyrimidine. Reaction R05048 (folE), as in step 3 of reaction sequence 1.
Step 4: 2,5-Diamino-6-(5'-triphosphoryl-3',4'-trihydroxy-2'-oxopentyl)-amino-4-oxopyrimidine => 7,8-Dihydroneopterin 3'-triphosphate. Reaction R04639 (folE), as in step 4 of reaction sequence 1.
Step 5: 7,8-Dihydroneopterin 3'-triphosphate => 6-Carboxy-5,6,7,8-tetrahydropterin. 7,8-Dihydroneopterin 3'-triphosphate + H2O <=> 6-Carboxy-5,6,7,8-tetrahydropterin + Acetaldehyde + Triphosphate (R09959, EC 4.1.2.50). Catalysed by 6-pyruvoyltetrahydropterin/6-carboxytetrahydropterin synthase: queD (PMCN06_1115).
Step 6: 6-Carboxy-5,6,7,8-tetrahydropterin => 7-Carboxy-7-carbaguanine. 6-Carboxy-5,6,7,8-tetrahydropterin <=> 7-Carboxy-7-carbaguanine + Ammonia (R10002, EC 4.3.99.3). Catalysed by 7-carboxy-7-deazaguanine synthase: PMCN06_1116.
Step 7: 7-Carboxy-7-carbaguanine => 7-Cyano-7-carbaguanine. 2 ATP + Ammonia + 7-Carboxy-7-carbaguanine <=> 2 AMP + 2 Diphosphate + 7-Cyano-7-carbaguanine (R09978, EC 6.3.4.20). Catalysed by 7-cyano-7-deazaguanine synthase: exsB (PMCN06_1114).
Step 8: 7-Cyano-7-carbaguanine => 7-Aminomethyl-7-carbaguanine. 7-Aminomethyl-7-carbaguanine + 2 NADP+ <=> 7-Cyano-7-carbaguanine + 2 NADPH + 2 H+ (R07605, EC 1.7.1.13). Catalysed by 7-cyano-7-deazaguanine reductase: queF (PMCN06_0497).

Reaction sequence 3
Step 1: GTP => (8S)-3',8-Cyclo-7,8-dihydroguanosine 5'-triphosphate. GTP + S-Adenosyl-L-methionine + Reduced acceptor <=> (8S)-3',8-Cyclo-7,8-dihydroguanosine 5'-triphosphate + 5'-Deoxyadenosine + L-Methionine + Acceptor (R09394, EC 4.1.99.22). Catalysed by GTP 3',8-cyclase: moaA (PMCN06_0655).
Step 2: (8S)-3',8-Cyclo-7,8-dihydroguanosine 5'-triphosphate => Precursor Z. (8S)-3',8-Cyclo-7,8-dihydroguanosine 5'-triphosphate + H2O <=> Precursor Z + Diphosphate (R11372, EC 4.6.1.17). Catalysed by cyclic pyranopterin monophosphate synthase: moaC (PMCN06_0654).
Step 3: Precursor Z => Molybdopterin. Precursor Z + 2 Thiocarboxy-[sulfur-carrier protein] <=> Molybdopterin + 2 Sulfur-carrier protein (R09395, EC 2.8.1.12). Catalysed by molybdopterin synthase catalytic subunit: moaE (PMCN06_0652).
Step 4: Molybdopterin => Adenylated molybdopterin. ATP + Molybdopterin <=> Diphosphate + Adenylated molybdopterin (R09726, EC 2.7.7.75). Catalysed by molybdopterin adenylyltransferase: mogA (PMCN06_1320).
Step 5: Adenylated molybdopterin => Molybdoenzyme molybdenum cofactor. Adenylated molybdopterin + Molybdate <=> Molybdoenzyme molybdenum cofactor + AMP + H2O (R09735, EC 2.10.1.1). Catalysed by molybdopterin molybdotransferase: moeA (PMCN06_0756).

Further reactions
* GTP => 2,5-Diamino-6-(5-phospho-D-ribosylamino)pyrimidin-4(3H)-one. GTP + 4 H2O <=> Formate + 2,5-Diamino-6-(5-phospho-D-ribosylamino)pyrimidin-4(3H)-one + 2 Orthophosphate (R00425, EC 3.5.4.25). Catalysed by GTP cyclohydrolase II: ribA (PMCN06_0739).
* 7,8-Dihydroneopterin 3'-triphosphate => 6-Pyruvoyltetrahydropterin. 7,8-Dihydroneopterin 3'-triphosphate <=> 6-Pyruvoyltetrahydropterin + Triphosphate (R04286, EC 4.2.3.12). Catalysed by 6-pyruvoyltetrahydropterin/6-carboxytetrahydropterin synthase: queD.
* 7,8-Dihydroneopterin => 7,8-Dihydroxanthopterin. 7,8-Dihydroneopterin + Oxygen <=> 7,8-Dihydroxanthopterin + Formate + Glycolaldehyde (R11037, EC 1.13.11.81). Catalysed by 7,8-dihydroneopterin aldolase/epimerase/oxygenase: folB.
* 7,8-Dihydroneopterin <=> 7,8-Dihydromonapterin (R11073, EC 5.1.99.8). Catalysed by 7,8-dihydroneopterin aldolase/epimerase/oxygenase: folB.
* Dihydrofolate <=> Folate. Dihydrofolate + NAD+ <=> Folate + NADH + H+ (R02235, EC 1.5.1.3). Catalysed by dihydrofolate reductase: folA.
* Folate => Tetrahydrofolate. Tetrahydrofolate + 2 NAD+ <=> Folate + 2 NADH + 2 H+ (R00937, EC 1.5.1.3). Catalysed by dihydrofolate reductase: folA.
* Tetrahydrofolate <=> THF-L-glutamate. ATP + Tetrahydrofolate + L-Glutamate <=> ADP + Orthophosphate + THF-L-glutamate (R00942, EC 6.3.2.17). Catalysed by dihydrofolate synthase / folylpolyglutamate synthase: folC.
* Folate => Tetrahydrofolate. Tetrahydrofolate + 2 NADP+ <=> Folate + 2 NADPH + 2 H+ (R00940, EC 1.5.1.3). Catalysed by dihydrofolate reductase: folA.
* Dihydrofolate <=> Folate. Dihydrofolate + NADP+ <=> Folate + NADPH + H+ (R02236, EC 1.5.1.3). Catalysed by dihydrofolate reductase: folA.
* 7,8-Dihydrobiopterin => Tetrahydrobiopterin. Tetrahydrobiopterin + NADP+ <=> 7,8-Dihydrobiopterin + NADPH + H+ (R11765, EC 1.5.1.3). Catalysed by dihydrofolate reductase: folA.
* Molybdoenzyme molybdenum cofactor => Guanylyl molybdenum cofactor. Molybdoenzyme molybdenum cofactor + GTP <=> Guanylyl molybdenum cofactor + Diphosphate (R11581, EC 2.7.7.77). Catalysed by molybdenum cofactor guanylyltransferase: mobA (PMCN06_1572).
* Chorismate => 4-Amino-4-deoxychorismate. Chorismate + L-Glutamine <=> 4-Amino-4-deoxychorismate + L-Glutamate (R01716, EC 2.6.1.85). Catalysed by para-aminobenzoate synthetase component II: pabA (PMCN06_1728); para-aminobenzoate synthetase component I: pabB (PMCN06_1729).
* 4-Amino-4-deoxychorismate => 4-Aminobenzoate. 4-Amino-4-deoxychorismate <=> 4-Aminobenzoate + Pyruvate (R05553, EC 4.1.3.38). Catalysed by 4-amino-4-deoxychorismate lyase: ilvE (PMCN06_1730).
* THF-polyglutamate <=> THF-polyglutamate. ATP + THF-polyglutamate(n) + L-Glutamate <=> ADP + Orthophosphate + THF-polyglutamate(n+1) (R04241, EC 6.3.2.17). Catalysed by dihydrofolate synthase / folylpolyglutamate synthase: folC.

Name of this pathway: Folate biosynthesis - Pasteurella multocida subsp. multocida HN06
KEGG pathway pmv00790
Class: Metabolism > Metabolism of cofactors and vitamins

Modules complete in this genome
* Tetrahydrofolate biosynthesis, GTP => THF (M00126)
* Molybdenum cofactor biosynthesis, GTP => molybdenum cofactor (M00880)
* PreQ1 biosynthesis, GTP => 7-Aminomethyl-7-deazaguanine (M00988)
